A KEGG organism pathway
Organism: Xanthomonas oryzae pv. oryzae KACC 10331 (Prokaryotes > Bacteria > other Gammaproteobacteria > Xanthomonas) (part 1 of 2)
The steps and any description are KEGG's general ones. This genome's genes are matched to them by orthology.

Reaction sequence 1:
Step 1: beta-D-Glucose 6-phosphate <=> D-Glucono-1,5-lactone 6-phosphate. beta-D-Glucose 6-phosphate + NADP+ <=> D-Glucono-1,5-lactone 6-phosphate + NADPH + H+ (R02736, EC 1.1.1.363, 1.1.1.49). Catalysed by glucose-6-phosphate 1-dehydrogenase: zwf (XOO0467), zwf (XOO2314). Alternatively: beta-D-Glucose 6-phosphate + NAD+ <=> D-Glucono-1,5-lactone 6-phosphate + NADH + H+ (R10907, EC 1.1.1.363). Catalysed by glucose-6-phosphate 1-dehydrogenase: zwf.
Step 2: D-Glucono-1,5-lactone 6-phosphate <=> 6-Phospho-D-gluconate. D-Glucono-1,5-lactone 6-phosphate + H2O <=> 6-Phospho-D-gluconate (R02035, EC 3.1.1.31). Catalysed by 6-phosphogluconolactonase: pgl (XOO2316).
Step 3: 6-Phospho-D-gluconate <=> D-Ribulose 5-phosphate. 6-Phospho-D-gluconate + NADP+ <=> D-Ribulose 5-phosphate + CO2 + NADPH + H+ (R01528, EC 1.1.1.44). Catalysed by 6-phosphogluconate dehydrogenase: gndA (XOO3939). Alternatively: 6-Phospho-D-gluconate + NAD+ <=> D-Ribulose 5-phosphate + CO2 + NADH + H+ (R10221, EC 1.1.1.343). Catalysed by 6-phosphogluconate dehydrogenase: gndA.
Step 4: D-Ribulose 5-phosphate <=> D-Xylulose 5-phosphate (R01529, EC 5.1.3.1). Catalysed by ribulose-phosphate 3-epimerase: rpe (XOO4052).
Step 5: From the product of step 3: D-Ribulose 5-phosphate <=> D-Ribose 5-phosphate. D-Ribose 5-phosphate <=> D-Ribulose 5-phosphate (R01056, EC 5.3.1.6). Catalysed by ribose 5-phosphate isomerase A: rpiA (XOO1127); ribose 5-phosphate isomerase B: RpiB (XOO0264).
Step 6: D-Ribose 5-phosphate + D-Xylulose 5-phosphate <=> Sedoheptulose 7-phosphate + D-Glyceraldehyde 3-phosphate. Sedoheptulose 7-phosphate + D-Glyceraldehyde 3-phosphate <=> D-Ribose 5-phosphate + D-Xylulose 5-phosphate (R01641, EC 2.2.1.1). Catalysed by transketolase: tktA (XOO1176).
Step 7: Sedoheptulose 7-phosphate + D-Glyceraldehyde 3-phosphate <=> D-Erythrose 4-phosphate + D-Fructose 6-phosphate (R08575, EC 2.2.1.2). Catalysed by transaldolase: talB (XOO3649).
Step 8: D-Erythrose 4-phosphate + D-Xylulose 5-phosphate <=> D-Fructose 6-phosphate + D-Glyceraldehyde 3-phosphate. D-Fructose 6-phosphate + D-Glyceraldehyde 3-phosphate <=> D-Erythrose 4-phosphate + D-Xylulose 5-phosphate (R01067, EC 2.2.1.1). Catalysed by transketolase: tktA.
Step 9: D-Fructose 6-phosphate <=> alpha-D-Glucose 6-phosphate. alpha-D-Glucose 6-phosphate <=> D-Fructose 6-phosphate (R13199, EC 5.3.1.9). Catalysed by glucose-6-phosphate isomerase: pgi (XOO2360).
Step 10: alpha-D-Glucose 6-phosphate <=> beta-D-Glucose 6-phosphate (R02739, EC 5.1.3.15, 5.3.1.9). Catalysed by glucose-6-phosphate 1-epimerase: MltB (XOO0288); glucose-6-phosphate isomerase: pgi.

Reaction sequence 2:
Step 1: Oxaloacetate + Propanoyl-CoA <=> 2-Methylcitrate. 2-Methylcitrate + CoA <=> Propanoyl-CoA + Oxaloacetate + H2O (R00931, EC 2.3.3.5). Catalysed by 2-methylcitrate synthase: prpC (XOO0893).
Step 2: 2-Methylcitrate <=> 2-Methyl-trans-aconitate. 2-Methylcitrate <=> 2-Methyl-trans-aconitate + H2O (R11263, EC 4.2.1.117). Catalysed by 2-methylcitrate dehydratase (2-methyl-trans-aconitate forming): acnA (XOO0894).
Step 3: 2-Methyl-trans-aconitate <=> (Z)-But-2-ene-1,2,3-tricarboxylate (R11264, EC 5.3.3.-). Catalysed by 2-methylaconitate isomerase: XOO0896.
Step 4: (Z)-But-2-ene-1,2,3-tricarboxylate <=> (2S,3R)-3-Hydroxybutane-1,2,3-tricarboxylate. (2S,3R)-3-Hydroxybutane-1,2,3-tricarboxylate <=> (Z)-But-2-ene-1,2,3-tricarboxylate + H2O (R04425, EC 4.2.1.99). Catalysed by aconitate hydratase 2 / 2-methylisocitrate dehydratase: acnB (XOO2862); aconitate hydratase A / 2-methylisocitrate dehydratase: rpfA (XOO2865).
Step 5: (2S,3R)-3-Hydroxybutane-1,2,3-tricarboxylate <=> Succinate. (2S,3R)-3-Hydroxybutane-1,2,3-tricarboxylate <=> Pyruvate + Succinate (R00409, EC 4.1.3.30). Catalysed by methylisocitrate lyase: prpB (XOO0892).
Step 6: Succinate <=> Fumarate. Quinone + Succinate <=> Hydroquinone + Fumarate (R02164, EC 1.3.5.1). Catalysed by succinate dehydrogenase flavoprotein subunit: sdhA (XOO2308); succinate dehydrogenase iron-sulfur subunit: sdhB (XOO2307); succinate dehydrogenase cytochrome b subunit: sdhC (XOO2310); succinate dehydrogenase membrane anchor subunit: sdhD (XOO2309).
Step 7: Fumarate <=> (S)-Malate. (S)-Malate <=> Fumarate + H2O (R01082, EC 4.2.1.2). Catalysed by fumarate hydratase, class I: fumB (XOO2336); fumarate hydratase, class II: fumC (XOO2057).
Step 8: (S)-Malate <=> Oxaloacetate. (S)-Malate + NAD+ <=> Oxaloacetate + NADH + H+ (R00342, EC 1.1.1.37). Catalysed by malate dehydrogenase: mdh (XOO0971).

Reaction sequence 3:
Step 1: Sulfate <=> Adenylyl sulfate. ATP + Sulfate <=> Diphosphate + Adenylyl sulfate (R00529, EC 2.7.7.4). Catalysed by bifunctional enzyme CysN/CysC: nodQ (XOO3396); sulfate adenylyltransferase subunit 2: raxP (XOO3397).
Step 2: Adenylyl sulfate <=> 3'-Phosphoadenylyl sulfate. ATP + Adenylyl sulfate <=> ADP + 3'-Phosphoadenylyl sulfate (R00509, EC 2.7.1.25). Catalysed by bifunctional enzyme CysN/CysC: nodQ.
Step 3: 3'-Phosphoadenylyl sulfate <=> Sulfite. Thioredoxin + 3'-Phosphoadenylyl sulfate <=> Thioredoxin disulfide + Sulfite + Adenosine 3',5'-bisphosphate (R02021, EC 1.8.4.8). Catalysed by phosphoadenosine phosphosulfate reductase: cysH (XOO3401).
Step 4: Sulfite <=> Hydrogen sulfide. Hydrogen sulfide + 3 NADP+ + 3 H2O <=> Sulfite + 3 NADPH + 3 H+ (R00858, EC 1.8.1.2). Catalysed by sulfite reductase (NADPH) flavoprotein alpha-component: piuB (XOO0407), cysJ (XOO3398); sulfite reductase (NADPH) hemoprotein beta-component: cysI (XOO3400).

Reaction sequence 4 (genes listed for only part of it):
Step 1: CO2 + D-Ribulose 1,5-bisphosphate <=> 3-Phospho-D-glycerate. Reaction R00024. No gene is listed for this step.
Step 2: 3-Phospho-D-glycerate <=> 3-Phospho-D-glyceroyl phosphate. ATP + 3-Phospho-D-glycerate <=> ADP + 3-Phospho-D-glyceroyl phosphate (R01512, EC 2.7.2.3). Catalysed by phosphoglycerate kinase: pgk (XOO3415).
Step 3: 3-Phospho-D-glyceroyl phosphate <=> D-Glyceraldehyde 3-phosphate. D-Glyceraldehyde 3-phosphate + Orthophosphate + NAD+ <=> 3-Phospho-D-glyceroyl phosphate + NADH + H+ (R01061, EC 1.2.1.12). Catalysed by glyceraldehyde 3-phosphate dehydrogenase (phosphorylating): gapA (XOO1203).
Step 4: D-Glyceraldehyde 3-phosphate <=> Glycerone phosphate (R01015, EC 5.3.1.1). Catalysed by triosephosphate isomerase (TIM): tpiA (XOO3238).
Step 5: D-Glyceraldehyde 3-phosphate + Glycerone phosphate <=> D-Fructose 1,6-bisphosphate. D-Fructose 1,6-bisphosphate <=> Glycerone phosphate + D-Glyceraldehyde 3-phosphate (R01068, EC 4.1.2.13). Catalysed by fructose-bisphosphate aldolase, class I: XOO3412.
Step 6: D-Fructose 1,6-bisphosphate <=> D-Fructose 6-phosphate. D-Fructose 1,6-bisphosphate + H2O <=> D-Fructose 6-phosphate + Orthophosphate (R00762, EC 3.1.3.11). Catalysed by fructose-1,6-bisphosphatase I: cbbFC (XOO0015).
Step 7: D-Fructose 6-phosphate + D-Glyceraldehyde 3-phosphate <=> D-Erythrose 4-phosphate + D-Xylulose 5-phosphate. Reaction R01067 (tktA), as in step 8 of reaction sequence 1.
Step 8: D-Erythrose 4-phosphate + Glycerone phosphate <=> Sedoheptulose 1,7-bisphosphate. Sedoheptulose 1,7-bisphosphate <=> Glycerone phosphate + D-Erythrose 4-phosphate (R01829, EC 4.1.2.13). Catalysed by fructose-bisphosphate aldolase, class I: XOO3412.
Step 9: From the product of step 7: D-Erythrose 4-phosphate + D-Fructose 6-phosphate <=> Sedoheptulose 7-phosphate + D-Glyceraldehyde 3-phosphate. Reaction R08575 (talB), as in step 7 of reaction sequence 1.
Step 10: From the product of step 8: Sedoheptulose 1,7-bisphosphate <=> Sedoheptulose 7-phosphate. Reaction R01845. No gene is listed for this step.
Step 11: Sedoheptulose 7-phosphate + D-Glyceraldehyde 3-phosphate <=> D-Ribose 5-phosphate + D-Xylulose 5-phosphate. Reaction R01641 (tktA), as in step 6 of reaction sequence 1.
Step 12: D-Ribose 5-phosphate <=> D-Ribulose 5-phosphate. Reaction R01056 (rpiA, RpiB), as in step 5 of reaction sequence 1.
Step 13: From the product of step 11: D-Xylulose 5-phosphate <=> D-Ribulose 5-phosphate. Reaction R01529 (rpe), as in step 4 of reaction sequence 1.
Step 14: D-Ribulose 5-phosphate <=> D-Ribulose 1,5-bisphosphate. Reaction R01523. No gene is listed for this step.

Reaction sequence 5 (genes listed for only part of it):
Step 1: Acetyl-CoA <=> Pyruvate. Reaction R01196 or R10866. No gene is listed for this step.
Step 2: Pyruvate <=> Phosphoenolpyruvate. ATP + Pyruvate + H2O <=> AMP + Phosphoenolpyruvate + Orthophosphate (R00199, EC 2.7.9.2). Catalysed by pyruvate, water dikinase: ppsA (XOO2211).
Step 3: Phosphoenolpyruvate <=> Oxaloacetate. Orthophosphate + Oxaloacetate <=> H2O + Phosphoenolpyruvate + CO2 (R00345, EC 4.1.1.31). Catalysed by phosphoenolpyruvate carboxylase: ppc (XOO3796).
Step 4: Oxaloacetate <=> (S)-Malate. Reaction R00342 (mdh), as in step 8 of reaction sequence 2.
Step 5: (S)-Malate <=> Fumarate. Reaction R01082 (fumB, fumC), as in step 7 of reaction sequence 2.
Step 6: Fumarate <=> Succinate. Reaction R02164 (sdhA, sdhB, sdhC, sdhD), as in step 6 of reaction sequence 2.
Step 7: Succinate <=> Succinyl-CoA. ATP + Succinate + CoA <=> ADP + Orthophosphate + Succinyl-CoA (R00405, EC 6.2.1.5). Catalysed by succinyl-CoA synthetase alpha subunit: sucD (XOO1594); succinyl-CoA synthetase beta subunit: sucC (XOO1593).
Step 8: Succinyl-CoA <=> 2-Oxoglutarate. Reaction R01197. No gene is listed for this step.
Step 9: 2-Oxoglutarate <=> Isocitrate. Isocitrate + NADP+ <=> 2-Oxoglutarate + CO2 + NADPH + H+ (R00267, EC 1.1.1.42). Catalysed by isocitrate dehydrogenase: icd (XOO4167).
Step 10: Isocitrate <=> cis-Aconitate. Isocitrate <=> cis-Aconitate + H2O (R01900, EC 4.2.1.3). Catalysed by aconitate hydratase: rpfA; aconitate hydratase 2 / 2-methylisocitrate dehydratase: acnB.
Step 11: cis-Aconitate <=> Citrate. Citrate <=> cis-Aconitate + H2O (R01325, EC 4.2.1.3). Catalysed by aconitate hydratase: rpfA; aconitate hydratase 2 / 2-methylisocitrate dehydratase: acnB.
Step 12: Citrate <=> (3S)-Citryl-CoA. Reaction R01322. No gene is listed for this step.
Step 13: (3S)-Citryl-CoA <=> Oxaloacetate + Acetyl-CoA. Reaction R00354. No gene is listed for this step.

Further reactions:
* Acetyl-CoA <=> Malonyl-CoA. ATP + Acetyl-CoA + HCO3- <=> ADP + Orthophosphate + Malonyl-CoA (R00742, EC 6.4.1.2). Catalysed by acetyl-CoA carboxylase, biotin carboxylase subunit: accC (XOO0556); acetyl-CoA carboxylase carboxyl transferase subunit alpha: accA (XOO1961); acetyl-CoA carboxylase carboxyl transferase subunit beta: accD (XOO3250); acetyl-CoA carboxylase biotin carboxyl carrier protein: bccP (XOO0558).
* 3-Hydroxypropionyl-CoA <=> Propenoyl-CoA. 3-Hydroxypropionyl-CoA <=> Propenoyl-CoA + H2O (R03045, EC 4.2.1.17). Catalysed by 3-hydroxyacyl-CoA dehydrogenase / enoyl-CoA hydratase / 3-hydroxybutyryl-CoA epimerase: fadB (XOO1848).
* Crotonoyl-CoA <=> (S)-3-Hydroxybutanoyl-CoA. (S)-3-Hydroxybutanoyl-CoA <=> Crotonoyl-CoA + H2O (R03026, EC 4.2.1.17). Catalysed by 3-hydroxyacyl-CoA dehydrogenase / enoyl-CoA hydratase / 3-hydroxybutyryl-CoA epimerase: fadB.
* (S)-3-Hydroxybutanoyl-CoA <=> Acetoacetyl-CoA. (S)-3-Hydroxybutanoyl-CoA + NAD+ <=> Acetoacetyl-CoA + NADH + H+ (R01975, EC 1.1.1.35). Catalysed by 3-hydroxyacyl-CoA dehydrogenase / enoyl-CoA hydratase / 3-hydroxybutyryl-CoA epimerase: fadB; 3-hydroxyacyl-CoA dehydrogenase: fadB (XOO2537).
* Acetoacetyl-CoA <=> Acetyl-CoA. 2 Acetyl-CoA <=> CoA + Acetoacetyl-CoA (R00238, EC 2.3.1.16, 2.3.1.9). Catalysed by acetyl-CoA C-acetyltransferase: atoB (XOO1881), yfcY (XOO4084); acetyl-CoA acyltransferase: fadA (XOO2538).
* Acetoacetyl-CoA <=> (R)-3-Hydroxybutanoyl-CoA. (R)-3-Hydroxybutanoyl-CoA + NADP+ <=> Acetoacetyl-CoA + NADPH + H+ (R01977, EC 1.1.1.36). Catalysed by acetoacetyl-CoA reductase: phbB (XOO1102), phbB (XOO2728).
* Oxaloacetate + Acetyl-CoA <=> Citrate. Citrate + CoA <=> Acetyl-CoA + H2O + Oxaloacetate (R00351, EC 2.3.3.1, 2.3.3.5). Catalysed by citrate synthase: gltA (XOO1154); 2-methylcitrate synthase: prpC.
* Isocitrate <=> Oxalosuccinate. Isocitrate + NADP+ <=> Oxalosuccinate + NADPH + H+ (R01899, EC 1.1.1.42). Catalysed by isocitrate dehydrogenase: icd.
* Oxalosuccinate <=> 2-Oxoglutarate. Oxalosuccinate <=> 2-Oxoglutarate + CO2 (R00268, EC 1.1.1.42). Catalysed by isocitrate dehydrogenase: icd.
* 2-Oxoglutarate <=> L-Glutamate. L-Glutamate + NADP+ + H2O <=> 2-Oxoglutarate + Ammonia + NADPH + H+ (R00248, EC 1.4.1.13). Catalysed by glutamate synthase (NADPH) large chain: gltB (XOO0177); glutamate synthase (NADPH) small chain: gltD (XOO0178).
* 5-Oxopentanoate <=> Glutarate. 5-Oxopentanoate + NAD+ + H2O <=> Glutarate + NADH + H+ (R02401, EC 1.2.1.20). Catalysed by succinate-semialdehyde dehydrogenase / glutarate-semialdehyde dehydrogenase: gabD (XOO2774).
* Glutaryl-CoA <=> Crotonoyl-CoA. Glutaryl-CoA + Electron-transferring flavoprotein <=> Crotonoyl-CoA + Reduced electron-transferring flavoprotein + CO2 (R02488, EC 1.3.8.6). Catalysed by glutaryl-CoA dehydrogenase: gcdH (XOO1517).
* L-2-Aminoadipate 6-semialdehyde <=> L-2-Aminoadipate (R13037). Catalysed by L-aminoadipate-semialdehyde dehydrogenase: PutA (XOO2240).
* 2-Oxoadipate <=> (R)-2-Hydroxyglutarate. 2-Oxoadipate + Oxygen <=> (R)-2-Hydroxyglutarate + CO2 (R13011, EC 1.13.11.93). Catalysed by 2-oxoadipate dioxygenase/decarboxylase: XOO4191.
* Glycine <=> L-Serine. 5,10-Methylenetetrahydrofolate + Glycine + H2O <=> Tetrahydrofolate + L-Serine (R00945, EC 2.1.2.1). Catalysed by glycine hydroxymethyltransferase: glyA (XOO3860).
* Hydroxypyruvate <=> D-Glycerate. D-Glycerate + NAD+ <=> Hydroxypyruvate + NADH + H+ (R01388, EC 1.1.1.81). Catalysed by glyoxylate/hydroxypyruvate/2-ketogluconate reductase: LdhA (XOO3260).
* D-Glycerate <=> 2-Phospho-D-glycerate. D-Glycerate + ATP <=> 2-Phospho-D-glycerate + ADP (R08572, EC 2.7.1.165). Catalysed by glycerate 2-kinase: glxK (XOO4620).
* 2-Phospho-D-glycerate <=> Phosphoenolpyruvate. 2-Phospho-D-glycerate <=> Phosphoenolpyruvate + H2O (R00658, EC 4.2.1.11). Catalysed by enolase 1/2/3: eno (XOO2963).
* trans-Cinnamate <=> cis-3-(3-Carboxyethenyl)-3,5-cyclohexadiene-1,2-diol. trans-Cinnamate + Oxygen + NADH + H+ <=> cis-3-(3-Carboxyethenyl)-3,5-cyclohexadiene-1,2-diol + NAD+ (R06783, EC 1.14.12.19). Catalysed by 3-phenylpropionate/trans-cinnamate dioxygenase ferredoxin component: bedB (XOO1400).
* 5-Carboxy-2-pentenoyl-CoA <=> (3S)-3-Hydroxyadipyl-CoA. 5-Carboxy-2-pentenoyl-CoA + H2O <=> (3S)-3-Hydroxyadipyl-CoA (R06942, EC 4.2.1.17). Catalysed by 3-hydroxyacyl-CoA dehydrogenase / enoyl-CoA hydratase / 3-hydroxybutyryl-CoA epimerase: fadB.
* (3S)-3-Hydroxyadipyl-CoA <=> 3-Oxoadipyl-CoA. (3S)-3-Hydroxyadipyl-CoA + NAD+ <=> 3-Oxoadipyl-CoA + NADH + H+ (R06941, EC 1.1.1.35). Catalysed by 3-hydroxyacyl-CoA dehydrogenase / enoyl-CoA hydratase / 3-hydroxybutyryl-CoA epimerase: fadB.
* 3-Oxoadipyl-CoA <=> Succinyl-CoA. Succinyl-CoA + Acetyl-CoA <=> CoA + 3-Oxoadipyl-CoA (R00829, EC 2.3.1.16, 2.3.1.174). Catalysed by acetyl-CoA acyltransferase: fadA; 3-oxoadipyl-CoA thiolase: pcaF (XOO0481).
* Acetate <=> Acetyl-CoA. ATP + Acetate + CoA <=> AMP + Diphosphate + Acetyl-CoA (R00235, EC 6.2.1.1). Catalysed by acetyl-CoA synthetase: acs (XOO4544).
* 10-Formyltetrahydrofolate <=> 5,10-Methenyltetrahydrofolate. 5,10-Methenyltetrahydrofolate + H2O <=> 10-Formyltetrahydrofolate + H+ (R01655, EC 3.5.4.9). Catalysed by methylenetetrahydrofolate dehydrogenase (NADP+) / methenyltetrahydrofolate cyclohydrolase: folD (XOO2193).
* 5,10-Methenyltetrahydrofolate <=> 5,10-Methylenetetrahydrofolate. 5,10-Methylenetetrahydrofolate + NADP+ <=> 5,10-Methenyltetrahydrofolate + NADPH (R01220, EC 1.5.1.5). Catalysed by methylenetetrahydrofolate dehydrogenase (NADP+) / methenyltetrahydrofolate cyclohydrolase: folD.
* 5,10-Methylenetetrahydrofolate <=> 5-Methyltetrahydrofolate. 5-Methyltetrahydrofolate + NAD+ <=> 5,10-Methylenetetrahydrofolate + NADH + H+ (R07168, EC 1.5.1.54). Catalysed by methylenetetrahydrofolate reductase (NADH): metF (XOO3810), metF (XOO4338).
* (2R)-3-Sulfolactate <=> 3-Sulfopyruvate. (2R)-3-Sulfolactate + NAD+ <=> 3-Sulfopyruvate + NADH + H+ (R07136, EC 1.1.1.37). Catalysed by malate dehydrogenase: mdh.
* L-Aspartate <=> 4-Phospho-L-aspartate. ATP + L-Aspartate <=> ADP + 4-Phospho-L-aspartate (R00480, EC 2.7.2.4). Catalysed by bifunctional aspartokinase / homoserine dehydrogenase 1: metL (XOO2242); bifunctional diaminopimelate decarboxylase / aspartate kinase: lysA (XOO1433).
* 4-Phospho-L-aspartate <=> L-Aspartate 4-semialdehyde. L-Aspartate 4-semialdehyde + Orthophosphate + NADP+ <=> 4-Phospho-L-aspartate + NADPH + H+ (R02291, EC 1.2.1.11). Catalysed by aspartate-semialdehyde dehydrogenase: asd (XOO3259).
* D-Galacturonate <=> D-Tagaturonate (R01983, EC 5.3.1.12). Catalysed by glucuronate isomerase: hrmI (XOO4427).
* 2-Dehydro-3-deoxy-D-gluconate <=> 2-Dehydro-3-deoxy-6-phospho-D-gluconate. ATP + 2-Dehydro-3-deoxy-D-gluconate <=> ADP + 2-Dehydro-3-deoxy-6-phospho-D-gluconate (R01541, EC 2.7.1.45). Catalysed by 2-dehydro-3-deoxygluconokinase: kdgK (XOO0028).
* 3-Oxopropanoate <=> Acetyl-CoA. 3-Oxopropanoate + CoA + NAD+ <=> Acetyl-CoA + CO2 + NADH + H+ (R00705, EC 1.2.1.18, 1.2.1.27). Catalysed by malonate-semialdehyde dehydrogenase (acetylating) / methylmalonate-semialdehyde dehydrogenase: mmsA (XOO1842).
* 3-Oxopropanoate <=> Acetyl-CoA. 3-Oxopropanoate + CoA + NADP+ <=> Acetyl-CoA + CO2 + NADPH + H+ (R00706, EC 1.2.1.18). Catalysed by malonate-semialdehyde dehydrogenase (acetylating) / methylmalonate-semialdehyde dehydrogenase: mmsA.
* D-Fructose 6-phosphate <=> D-Fructose 1,6-bisphosphate. ATP + D-Fructose 6-phosphate <=> ADP + D-Fructose 1,6-bisphosphate (R00756, EC 2.7.1.11). Catalysed by ATP-dependent phosphofructokinase / diphosphate-dependent phosphofructokinase: pfkA (XOO0962).
* 6-Phospho-D-gluconate <=> 2-Dehydro-3-deoxy-6-phospho-D-gluconate. 6-Phospho-D-gluconate <=> 2-Dehydro-3-deoxy-6-phospho-D-gluconate + H2O (R02036, EC 4.2.1.12). Catalysed by phosphogluconate dehydratase: edd (XOO2317).
* (S)-Malate <=> Pyruvate + CO2. (S)-Malate + NADP+ <=> Pyruvate + CO2 + NADPH + H+ (R00216, EC 1.1.1.40). Catalysed by malate dehydrogenase (oxaloacetate-decarboxylating)(NADP+): maeB (XOO1118).
* 2-Oxo-2,3-dihydrofuran-5-acetate <=> 3-Oxoadipate. 2-Oxo-2,3-dihydrofuran-5-acetate + H2O <=> 3-Oxoadipate (R02991, EC 3.1.1.24). Catalysed by 3-oxoadipate enol-lactonase: catD (XOO0485).
* 3-(Methylthio)propanoyl-CoA <=> 3-(Methylthio)acryloyl-CoA. 3-(Methylthio)propanoyl-CoA + Acceptor <=> 3-(Methylthio)acryloyl-CoA + Reduced acceptor (R11130, EC 1.3.99.41). Catalysed by 3-(methylsulfanyl)propanoyl-CoA dehydrogenase: CaiA (XOO2019).
* Acetaldehyde <=> Acetate. Acetaldehyde + NAD+ + H2O <=> Acetate + NADH + H+ (R00710, EC 1.2.1.3). Catalysed by aldehyde dehydrogenase (NAD+): badH (XOO3729).
* Glycolate <=> Glyoxylate. Glycolate + NADP+ <=> Glyoxylate + NADPH + H+ (R00465, EC 1.1.1.79). Catalysed by glyoxylate/hydroxypyruvate/2-ketogluconate reductase: LdhA.
* Fumarate + Acetoacetate <=> 4-Fumarylacetoacetate. Acetoacetate + Fumarate <=> 4-Fumarylacetoacetate + H2O (R01364, EC 3.7.1.2). Catalysed by fumarylacetoacetate (FAA) hydrolase: uptA (XOO0771).
* Pyruvate <=> Phosphoenolpyruvate. ATP + Pyruvate <=> ADP + Phosphoenolpyruvate (R00200, EC 2.7.1.40). Catalysed by pyruvate kinase: pykA (XOO3413).
* Pyruvate <=> Acetyl-CoA. Pyruvate + CoA + NAD+ <=> Acetyl-CoA + CO2 + NADH + H+ (R00209, EC 1.2.1.104). Catalysed by pyruvate dehydrogenase E1 component: aceE (XOO4248); dihydrolipoyl dehydrogenase: lpdA (XOO0722), ldp (XOO2042); pyruvate dehydrogenase E2 component (dihydrolipoyllysine-residue acetyltransferase): phdB (XOO0720).
* Pyruvate + Succinate semialdehyde <=> 2,4-Dihydroxyhept-2-enedioate. Succinate semialdehyde + Pyruvate <=> 2,4-Dihydroxyhept-2-enedioate (R01647, EC 4.1.2.52). Catalysed by 4-hydroxy-2-oxoheptanedioate aldolase: mphE (XOO1360).
* Succinate semialdehyde <=> Succinate. Succinate semialdehyde + NAD+ + H2O <=> Succinate + NADH + H+ (R00713, EC 1.2.1.16). Catalysed by succinate-semialdehyde dehydrogenase / glutarate-semialdehyde dehydrogenase: gabD.
* Succinate semialdehyde <=> Succinate. Succinate semialdehyde + NADP+ + H2O <=> Succinate + NADPH + H+ (R00714, EC 1.2.1.16, 1.2.1.79). Catalysed by succinate-semialdehyde dehydrogenase / glutarate-semialdehyde dehydrogenase: gabD.
* L-Glutamate <=> L-Glutamine. 2 L-Glutamate + NADP+ <=> L-Glutamine + 2-Oxoglutarate + NADPH + H+ (R00114, EC 1.4.1.13). Catalysed by glutamate synthase (NADPH) large chain: gltB; glutamate synthase (NADPH) small chain: gltD.
* L-Glutamate <=> 2-Oxoglutarate. L-Glutamate + NAD+ + H2O <=> 2-Oxoglutarate + Ammonia + NADH + H+ (R00243, EC 1.4.1.2). Catalysed by glutamate dehydrogenase: XOO2802.
* 2-Oxoglutarate <=> Succinyl-CoA. 2-Oxoglutarate + CoA + NAD+ <=> Succinyl-CoA + CO2 + NADH + H+ (R08549, EC 1.2.1.105). Catalysed by 2-oxoglutarate dehydrogenase E1 component: odhA (XOO2044); dihydrolipoyl dehydrogenase: lpdA, ldp; 2-oxoglutarate dehydrogenase E2 component (dihydrolipoamide succinyltransferase): sucB (XOO2043).
* L-Glutamate <=> L-Glutamyl-tRNA(Glu). tRNA(Glu) + L-Glutamate + ATP <=> L-Glutamyl-tRNA(Glu) + Diphosphate + AMP (R05578, EC 6.1.1.17). Catalysed by glutamyl-tRNA synthetase: gluS (XOO1504).
* L-Glutamyl-tRNA(Glu) <=> (S)-4-Amino-5-oxopentanoate. L-Glutamyl-tRNA(Glu) + NADPH + H+ <=> (S)-4-Amino-5-oxopentanoate + tRNA(Glu) + NADP+ (R04109, EC 1.2.1.70). Catalysed by glutamyl-tRNA reductase: hemA (XOO3607).
* (S)-4-Amino-5-oxopentanoate <=> 5-Aminolevulinate. 5-Aminolevulinate <=> (S)-4-Amino-5-oxopentanoate (R02272, EC 5.4.3.8). Catalysed by glutamate-1-semialdehyde 2,1-aminomutase: hemL (XOO1232).

The pathway described above: Microbial metabolism in diverse environments - Xanthomonas oryzae pv. oryzae KACC 10331
KEGG pathway xoo01120
Class: Pathway map
